MTB_iSM810_media7H9 (erolkavvas/iEK1011_materials): genome-scale metabolic model of Mycobacterium tuberculosis H37Rv
File MTB_iSM810_media7H9.xml in the GitHub repository erolkavvas/iEK1011_materials.

The model has 938 reactions, 724 metabolites and 808 genes. Metabolites by compartment: cytoplasm 724.
The model file names no subsystems; reactions are grouped by the subsystem or pathway that their identifiers have in BiGG, VMH, KEGG or MetaCyc, so a group may be only a fragment of its pathway.

Subsystems (reactions, genes):
- Reactions with no subsystem: 832, 743
- Exchange and demand reactions: 42, 0
- Fatty Acid Metabolism: 25, 26
- Sugar Metabolism: 9, 10
- Membrane Metabolism: 8, 4
- Transport: 6, 12
- Peptidoglycan Metabolism: 4, 3
- Redox Metabolism: 2, 4
- Rv3561: 2, 0
- Fatty acid biosynthesis: 1, 15
- Cell Wall/Membrane/Envelope Metabolism: 1, 0
- Folate Metabolism: 1, 1
- Other Amino Acid Metabolism: 1, 2
- Nitrogen Metabolism: 1, 2
- Rv3569c: 1, 0
- Rv3536c and Rv3534c and Rv3535c: 1, 0
- Rv3560c: 1, 0

Biomass reaction BIOMASS: 47 ATP + 0.01 DPP + 0.02 TAGbio + 0.214 Protein + 0.036 RNA + 0.022 DNA + 0.05 SMALLMOLECULES + 0.01 PE + 0.09 PIMS + 0.008 LAM + 0.234 MAPC + 0.17 P_L_GLX => 47 ADP + 47 PI + BIOMASS